Gut microbiome atlas model msp_1125: D-Glutamine and D-glutamate metabolism
Organism: Eggerthella sp. CAG:368 (metagenomic species pangenome msp_1125)
3 reactions.
The model file names no subsystems; reactions are grouped by the subsystem or pathway that their identifiers have in BiGG, VMH, KEGG or MetaCyc, so a group may be only a fragment of its pathway.

1. L-Glutamate racemase, EC 5.1.1.3
   L-Glutamate <-> D-Glutamate  (cytosol)

2. UDP-N-acetylmuramoyl-L-alanine:D-glutamate ligase(ADP-forming), EC 6.3.2.9
   ATP + D-Glutamate + UDP-N-acetylmuramoyl-L-alanine -> ADP + Phosphate + H+ + UDP-N-acetylmuramoyl-L-alanyl-D-glutamate  (cytosol)

3. UDP-N-acetylmuramate:L-alanine ligase (ADP-forming), EC 6.3.2.8
   ATP + L-Alanine + UDP-MurNAc -> ADP + Phosphate + H+ + UDP-N-acetylmuramoyl-L-alanine  (cytosol)